Cardiolipin Biosynthesis CL(16:1(9Z)/20:3(11Z,14Z,17Z)/18:0/20:4(5Z,8Z,11Z,14Z)) (SMP0210827)

Organism: Homo sapiens
Category: Metabolite Pathway / Metabolic

Description
Cardiolipin (CL) is an important component of the inner mitochondrial membrane where it constitutes about 20% of the total lipid composition. It is essential for the optimal function of numerous enzymes that are involved in mitochondrial energy metabolism (Wikipedia). Cardiolipin biosynthesis occurs mainly in the mitochondria, but there also exists an alternative synthesis route for CDP-diacylglycerol that takes place in the endoplasmic reticulum. This second route may supplement this pathway. All membrane-localized enzymes are coloured dark green in the image. First, dihydroxyacetone phosphate (or glycerone phosphate) from glycolysis is used by the cytosolic enzyme glycerol-3-phosphate dehydrogenase [NAD(+)] to synthesize sn-glycerol 3-phosphate. Second, the mitochondrial outer membrane enzyme glycerol-3-phosphate acyltransferase esterifies an acyl-group to the sn-1 position of sn-glycerol 3-phosphate to form 1-acyl-sn-glycerol 3-phosphate (lysophosphatidic acid or LPA). Third, the enzyme 1-acyl-sn-glycerol-3-phosphate acyltransferase converts LPA into phosphatidic acid (PA or 1,2-diacyl-sn-glycerol 3-phosphate) by esterifying an acyl-group to the sn-2 position of the glycerol backbone. PA is then transferred to the inner mitochondrial membrane to continue cardiolipin synthesis. Fourth, magnesium-dependent phosphatidate cytidylyltransferase catalyzes the conversion of PA into CDP-diacylglycerol. Fifth, CDP-diacylglycerol--glycerol-3-phosphate 3-phosphatidyltransferase synthesizes phosphatidylglycerophosphate (PGP). Sixth, phosphatidylglycerophosphatase and protein-tyrosine phosphatase dephosphorylates PGP to form phosphatidylglycerol (PG). Last, cardiolipin synthase catalyzes the synthesis of cardiolipin by transferring a phosphatidyl group from a second CDP-diacylglycerol to PG. It requires a divalent metal cation cofactor.

Reactions among these elements
1. Dihydroxyacetone phosphate + NADH => Glycerol 3-phosphate + NAD; enzyme: Glycerol-3-phosphate dehydrogenase [NAD(+)], cytoplasmic (GPD1)

Proteins
Glycerol-3-phosphate dehydrogenase [NAD(+)], cytoplasmic (GPD1, P21695); 1-Acyl-sn-glycerol-3-phosphate acyltransferase epsilon (AGPAT5, Q9NUQ2); Phosphatidate cytidylyltransferase 2 (CDS2, O95674); CDP-diacylglycerol--glycerol-3-phosphate 3-phosphatidyltransferase, mitochondrial (PGS1, Q32NB8); Phosphatidylglycerophosphatase and protein-tyrosine phosphatase 1 (PTPMT1, Q8WUK0); Cardiolipin synthase (CRLS1, Q9UJA2); Glycerol-3-phosphate acyltransferase

Genes in the diagram
GPAM

Metabolites
CDP-DG(18:0/20:4(5Z,8Z,11Z,14Z)); Coenzyme A; Cytidine monophosphate; Cytidine triphosphate; Dihydroxyacetone phosphate; Eicosatrienoyl-CoA; Glycerol 3-phosphate; Hydrogen Ion; LysoPA(16:1(9Z)/0:0); NAD; NADH; PG(16:0/16:0); Phosphate; Pyrophosphate; Water

References
PMID 16678169, PMID 21173190, PMID 22409430, PMID 16460752, PMID 24549054, PMID 7772607, PMID 14702039, PMID 17974005